Lipoic acid metabolism in Listeria monocytogenes N53-1
Subsystem of Path2Models BMID000000142481, a genome-scale metabolic model of Listeria monocytogenes N53-1. It holds 2 reactions and 2 genes.
The model assigns no subsystems; reactions are grouped by the KEGG pathway of their KEGG reaction, so a group may be only a fragment of its pathway. Arrows are two-way because the pipeline did not curate directions.

reaction | equation | compartment | EC | gene rule | PMID
MNXR60509_i: R07771 | AMP + a [lipoyl-carrier protein] N6-lipoyl-L-lysine <=> lipoyl-AMP(1-) + apoprotein | intracellular | 2.7.7.63 | BN419_0889 or BN419_1135 | -
MNXR8719_i: ATP:lipoate adenylyltransferase | H(+) + lipoate + ATP <=> diphosphate(3-) + lipoyl-AMP(1-) | intracellular | 2.7.7.63 | BN419_0889 or BN419_1135 | -